One subsystem of bin_055 (David-Lee86/min-com-choc), a genome-scale metabolic model of an organism or community that the file does not name: 9 reactions and 11 genes.

- an [E2 ubiquitin-conjugating enzyme]-S-ubiquitinyl-L-cysteine + a [protein]-L-lysine → an [E2 ubiquitin-conjugating enzyme]-L-cysteine + a [protein]-N6-monoubiquitinyl-L-lysine + H+ in the cytosol. RXN-15561, encoded by (bin_055_contig26_30551_34462_+) or (bin_055_contig36_99537_103511_+) or (bin_055_contig36_98909_99412_+) or (bin_055_contig21_2433_2702_+) or (bin_055_contig21_1927_2406_+) or (bin_055_contig21_1351_1848_+).
- an [E1 ubiquitin-activating enzyme]-S-ubiquitinyl-L-cysteine + an [E2 ubiquitin-conjugating enzyme]-L-cysteine → an [E1 ubiquitin-activating enzyme]-L-cysteine + an [E2 ubiquitin-conjugating enzyme]-S-ubiquitinyl-L-cysteine in the cytosol. RXN-15556, encoded by bin_055_contig16_207457_207954_-.
- an [E2 ubiquitin-conjugating enzyme]-S-ubiquitinyl-L-cysteine + a [HECT-type E3 ubiquitin transferase]-L-cysteine → an [E2 ubiquitin-conjugating enzyme]-L-cysteine + a [HECT-type E3 ubiquitin transferase]-S-ubiquitinyl-L-cysteine in the cytosol. RXN-15559, no gene assigned.
- a [HECT-type E3 ubiquitin transferase]-S-ubiquitinyl-L-cysteine + a [protein]-L-lysine → a [HECT-type E3 ubiquitin transferase]-L-cysteine + a [protein]-N6-monoubiquitinyl-L-lysine + H+ in the cytosol. RXN-15560, no gene assigned.
- an [E1 ubiquitin-activating enzyme]-L-cysteine + a [ubiquitin] C-terminal glycine + ATP → an [E1 ubiquitin-activating enzyme]-S-ubiquitinyl-L-cysteine + AMP + diphosphate in the cytosol. UBIQUITIN--PROTEIN-LIGASE-RXN, encoded by (bin_055_contig29_45003_47156_+) or (bin_055_contig28_246990_247250_+) or (bin_055_contig28_247426_247986_+) or (bin_055_contig29_47264_48076_+).
- an [E1 ubiquitin-activating enzyme]-S-ubiquitinyl-L-cysteine + an [N-terminal E2 ubiquitin-conjugating enzyme]-L-cysteine → an [E1 ubiquitin-activating enzyme]-L-cysteine + an [N-terminal E2 ubiquitin-conjugating enzyme]-S-ubiquitinyl-L-cysteine in the cytosol. RXN-15563, no gene assigned.
- an [N-terminal E2 ubiquitin-conjugating enzyme]-S-ubiquitinyl-L-cysteine + an N-terminal amino acyl-[protein] → an [N-terminal E2 ubiquitin-conjugating enzyme]-L-cysteine + an N-terminal-monoubiquitinyl-[protein] + H+ in the cytosol. RXN-15564, no gene assigned.
- an [E1 ubiquitin-activating enzyme]-S-ubiquitinyl-L-cysteine + an [(E3-independent) E2 ubiquitin-conjugating enzyme]-L-cysteine → an [E1 ubiquitin-activating enzyme]-L-cysteine + an [(E3-independent) E2 ubiquitin-conjugating enzyme]-S-ubiquitinyl-L-cysteine in the cytosol. RXN-16314, no gene assigned.
- an [(E3-independent) E2 ubiquitin-conjugating enzyme]-S-ubiquitinyl-L-cysteine + a [protein]-L-lysine → a [protein]-N6-monoubiquitinyl-L-lysine + an [(E3-independent) E2 ubiquitin-conjugating enzyme]-L-cysteine + H+ in the cytosol. RXN-16313, no gene assigned.

Genes: bin_055_contig26_30551_34462_+, bin_055_contig36_99537_103511_+, bin_055_contig36_98909_99412_+, bin_055_contig21_2433_2702_+, bin_055_contig21_1927_2406_+, bin_055_contig21_1351_1848_+, bin_055_contig29_45003_47156_+, bin_055_contig28_246990_247250_+, bin_055_contig28_247426_247986_+, bin_055_contig29_47264_48076_+, bin_055_contig16_207457_207954_-

Subsystem: protein ubiquitination